One subsystem of SRR9206137.asm1 (Gibbons-Lab/2021_microbiome_course_data), a genome-scale metabolic model of an organism or community that the file does not name: 4 reactions and 8 genes.
The model file names no subsystems; reactions are grouped by the subsystem or pathway that their identifiers have in BiGG, VMH, KEGG or MetaCyc, so a group may be only a fragment of its pathway.

- Dodecanoyl-ACP (n-C12:0ACP) + 2 H+ + Malonyl-[acyl-carrier protein] + NADPH => Acyl carrier protein + CO2 + H2O + NADP+ + Cis-tetradec-7-enoyl-[acyl-carrier protein] (n-C14:1) in the cytosol. Fatty acid biosynthesis (n-C14:1), encoded by (k141_105_100 and k141_155_67 and k141_16_10 and k141_35_52 and k141_7_14) or (k141_105_100 and k141_155_67 and k141_16_10 and k141_7_14 and k141_91_80).
- Acetyl-CoA + 23 H+ + 8 Malonyl CoA + 16 NADPH => 8 CO2 + 9 CoA + 7 H2O + 16 NADP+ + Octadecanoate (n-C18:0) in the cytosol. B-ketoacyl synthetase (octadecanoate) (EC 2.3.1.41), encoded by (k141_105_100 and k141_155_67 and k141_29_107 and k141_91_80) or (k141_105_100 and k141_11_3 and k141_155_67 and k141_16_10 and k141_91_80).
- Acetyl-CoA + 22 H+ + 8 Malonyl CoA + 15 NADPH => 8 CO2 + 9 CoA + 7 H2O + 15 NADP+ + Octadecenoate (n-C18:1) in the cytosol. B-ketoacyl synthetase (n-C18:1), encoded by (k141_105_100 and k141_155_67 and k141_29_107 and k141_91_80) or (k141_105_100 and k141_11_3 and k141_155_67 and k141_16_10 and k141_91_80).
- Acetyl-CoA + 19 H+ + 7 Malonyl CoA + 13 NADPH => 7 CO2 + 8 CoA + 6 H2O + Hexadecenoate (n-C16:1) + 13 NADP+ in the cytosol. B-ketoacyl synthetase (n-C16:1), encoded by (k141_105_100 and k141_155_67 and k141_29_107 and k141_91_80) or (k141_105_100 and k141_11_3 and k141_155_67 and k141_16_10 and k141_91_80).

Subsystem: Fatty acid synthesis